AGORA2 Streptococcus infantis X: Drug metabolism
Organism: Streptococcus infantis X
5 reactions and 4 genes.

1. Chloramphenicol Microbiota nitroreduction
   Chloramphenicol + H+ + NADPH <-> H2O + NADP+ + Nitrosochloramphenicol  (cytosol)
   Genes: 997830.4.300.peg

2. Clonazepam Microbiota nitroreduction
   Clonazepam + 3 H+ + 3 NADPH <-> 7-Aminoclonazepam + 2 H2O + 3 NADP+  (cytosol)
   Genes: 997830.4.300.peg

3. Cytidine Deaminase (Gemcitabine)
   Gemcitabine + H2O + H+ -> 2,2-Difluorodeoxyuridine + Ammonium  (cytosol)
   Genes: 997830.4.1704.peg

4. B-Galactosidase (Lactulose), Extracellular
   H2O + Lactulose -> D-Fructose + D-Galactose  (extracellular space)
   Genes: 997830.4.1069_8.peg or 997830.4.451_8.peg

5. Nitrazepam Microbiota nitroreduction
   3 H+ + 3 NADPH + Nitrazepam, Benzalin, Neozepam <-> 7-Amino Nitrozepam + 2 H2O + 3 NADP+  (cytosol)
   Genes: 997830.4.300.peg

Genes: 997830.4.300.peg, 997830.4.1704.peg, 997830.4.1069_8.peg, 997830.4.451_8.peg